One subsystem of YK0001 (franciscozorrilla/melanie_screen_GEMs), a genome-scale metabolic model of an organism or community that the file does not name: 3 reactions and 4 genes.
The model file names no subsystems; reactions are grouped by the subsystem or pathway that their identifiers have in BiGG, VMH, KEGG or MetaCyc, so a group may be only a fragment of its pathway.

- Acetyl-CoA + Decanoyl CoA <-> 3-Oxododecanoyl-CoA + CoA in the cytosol. Acetyl CoA C acyltransferase  decanoyl CoA (EC 2.3.1.16), no gene assigned.
- NAD+ + Decanoyl CoA <-> Trans-Dec-2-enoyl-CoA + H+ + NADH in the cytosol. Acyl CoA dehydrogenase  decanoyl CoA (EC 1.1.1, 1.3.99.3), no gene assigned.
- Acetyl-CoA + 17 H+ + 6 Malonyl-CoA + 12 NADPH -> 6 CO2 + 7 CoA + 5 H2O + 12 NADP+ + Tetradecanoate (n-C14:0) in the cytosol. B-ketoacyl synthetase (n-C14:0) (EC 2.3.1.41), encoded by NZ_CP059048_1_697 or (NZ_CP059048_1_445 and NZ_CP059048_1_696 and NZ_CP059048_1_697) or (NZ_CP059048_1_696 and NZ_CP059048_1_697 and NZ_CP059048_1_699).

Subsystem: Lipids